AGORA2 Mycobacterium abscessus M94: Histidine metabolism
Organism: Mycobacterium abscessus M94
13 reactions and 22 genes.
Reactions are grouped by the subsystem they have in other AGORA2 strains.

reaction | equation | compartment | EC | gene rule | PMID
ATP phosphoribosyltransferase | ATP + 5-Phospho-alpha-D-ribose 1-diphosphate => Diphosphate + 1-(5-Phosphoribosyl)-ATP | cytoplasm | 2.4.2.17 | 1158135.4.471_1.peg | -
phosphoribosyl-ATP pyrophosphatase | H2O + 1-(5-Phosphoribosyl)-ATP => H+ + Diphosphate + 1-(5-Phosphoribosyl)-AMP | cytoplasm | 3.6.1.31 | 1158135.4.472_4.peg or 1158135.4.473_4.peg | -
phosphoribosyl-AMP cyclohydrolase | H2O + 1-(5-Phosphoribosyl)-AMP => 1-(5-Phosphoribosyl)-5-[(5-phosphoribosylamino)methylideneamino]imidazole-4-carboxamide | cytoplasm | 3.5.4.19 | 1158135.4.1768_5.peg | -
1-(5-phosphoribosyl)-5-[(5-phosphoribosylamino)methylideneamino)imidazole-4-carboxamide isomerase | 1-(5-Phosphoribosyl)-5-[(5-phosphoribosylamino)methylideneamino]imidazole-4-carboxamide <=> 5-[(5-phospho-1-deoxyribulos-1-ylamino)methylideneamino]-1-(5-phosphoribosyl)imidazole-4-carboxamide | cytoplasm | 5.3.1.16 | 1158135.4.1771_6.peg | -
Imidazole-glycerol-3-phosphate synthase | L-glutamine + 5-[(5-phospho-1-deoxyribulos-1-ylamino)methylideneamino]-1-(5-phosphoribosyl)imidazole-4-carboxamide => 5-Amino-1-(5-Phospho-D-ribosyl)imidazole-4-carboxamide + D-erythro-1-(Imidazol-4-yl)glycerol 3-phosphate + L-glutamate + H+ | cytoplasm | 2.4.2.- | 1158135.4.1772_7.peg | -
imidazoleglycerol-phosphate dehydratase | D-erythro-1-(Imidazol-4-yl)glycerol 3-phosphate => H2O + 3-(Imidazol-4-yl)-2-oxopropyl phosphate | cytoplasm | 4.2.1.19 | 1158135.4.1773_8.peg | -
Histidinol-phosphate aminotransferase (EC 2.6.1.9) | 2-Oxoglutarate + L-Histidinol phosphate <=> L-glutamate + 3-(Imidazol-4-yl)-2-oxopropyl phosphate | cytoplasm | 2.6.1.9 | 1158135.4.1774_9.peg | -
histidinol-phosphatase | H2O + L-Histidinol phosphate => L-Histidinol + phosphate | cytoplasm | 3.1.3.15 | 1158135.4.1770_12.peg or 1158135.4.4273_12.peg | -
histidinol dehydrogenase | H2O + L-Histidinol + 2 NAD+ => 3 H+ + L-histidine + 2 NADH | cytoplasm | 1.1.1.23 | 1158135.4.1775_15.peg | -
L-histidinol:NAD+ oxidoreductase | L-Histidinol + NAD+ <=> H+ + L-Histidinal + NADH | cytoplasm | - | S7W_RS15735 | -
L-histidinal:NAD+ oxidoreductase | H2O + L-Histidinal + NAD+ => 2 H+ + L-histidine + NADH | cytoplasm | - | S7W_RS15735 | -
Imidazole Acetaldeyde Dehydrogenase | H2O + imidazole-4-acetaldehyde + NAD+ => 2 H+ + imidazol-4-ylacetate + NADH | cytoplasm | 1.2.1.3 | S7W_RS07735 or S7W_RS03085 or S7W_RS05610 or S7W_RS15170 or S7W_RS07175 or S7W_RS20875 or S7W_RS11945 or S7W_RS23125 | -
iad[c] amidohydrolase | H2O + Indole-3-acetamide => indole-3-acetate + Ammonium | cytoplasm | 3.5.1.4 | S7W_RS14125 or S7W_RS13825 | -